# De Novo Triacylglycerol Biosynthesis TG(18:2(9Z,12Z)/18:4(6Z,9Z,12Z,15Z)/18:2(9Z,12Z)) (SMP0024364, PW025239)

Organism: Homo sapiens
Category: Metabolite Pathway / Metabolic

## Description
A triglyceride (TG, triacylglycerol, TAG, or triacylglyceride) is an ester derived from glycerol and three fatty acids. Triglycerides are the main constituents of body fat in humans and other animals, as well as vegetable fat. They are also present in the blood to enable the bidirectional transference of adipose fat and blood glucose from the liver, and are a major component of human skin oils. (Wikipedia) De novo biosynthesis of triglycerides is also known as the phosphatidic acid pathway, and it is mainly associated with the liver and adipose tissue. All membrane-localized enzymes are coloured dark green in the image. First, dihydroxyacetone phosphate (or glycerone phosphate) from glycolysis is used by the cytosolic enzyme glycerol-3-phosphate dehydrogenase [NAD(+)] to synthesize sn-glycerol 3-phosphate. Second, the mitochondrial outer membrane enzyme glycerol-3-phosphate acyltransferase esterifies an acyl-group to the sn-1 position of sn-glycerol 3-phosphate to form 1-acyl-sn-glycerol 3-phosphate (lysophosphatidic acid or LPA). The next three steps are localized to the endoplasmic reticulum membrane. The enzyme 1-acyl-sn-glycerol-3-phosphate acyltransferase converts LPA into phosphatidic acid (1,2-diacyl-sn-glycerol 3-phosphate) by esterifying an acyl-group to the sn-2 position of the glycerol backbone. Next, magnesium-dependent phosphatidate phosphatase catalyzes the conversion of phosphatidic acid into diacylglycerol. Last, the enzyme diacylglycerol O-acyltransferase synthesizes triacylglycerol from diacylglycerol and a fatty acyl-CoA.

## Reactions
1. NADH + Dihydroxyacetone phosphate + Hydrogen Ion => NAD + Glycerol 3-phosphate; catalysed by Glycerol-3-phosphate dehydrogenase [NAD(+)], cytoplasmic (GPD1)
2. Linoleoyl-CoA + Glycerol 3-phosphate => Coenzyme A + LPA(18:2(9Z,12Z)/0:0); catalysed by Glycerol-3-phosphate acyltransferase 1, mitochondrial (GPAM)
3. LPA(18:2(9Z,12Z)/0:0) + Stearidonoyl-CoA => Coenzyme A + PA(18:2(9Z,12Z)/18:4(6Z,9Z,12Z,15Z)); catalysed by 1-acyl-sn-glycerol-3-phosphate acyltransferase alpha (AGPAT1)
4. Water + PA(18:2(9Z,12Z)/18:4(6Z,9Z,12Z,15Z)) => DG(18:2(9Z,12Z)/18:4(6Z,9Z,12Z,15Z)/0:0) + Phosphate; catalysed by Phosphatidate phosphatase LPIN1 (LPIN1)
5. Linoleoyl-CoA + DG(18:2(9Z,12Z)/18:4(6Z,9Z,12Z,15Z)/0:0) => Coenzyme A + TG(18:2(9Z,12Z)/18:4(6Z,9Z,12Z,15Z)/18:2(9Z,12Z)); catalysed by Diacylglycerol O-acyltransferase 1 (DGAT1)

## Linked pathways
Glycolysis via Dihydroxyacetone phosphate

## Proteins
Glycerol-3-phosphate acyltransferase 1, mitochondrial (GPAM, Q9HCL2); Glycerol-3-phosphate dehydrogenase [NAD(+)], cytoplasmic (GPD1, P21695); 1-acyl-sn-glycerol-3-phosphate acyltransferase alpha (AGPAT1, Q99943); Diacylglycerol O-acyltransferase 1 (DGAT1, O75907); Phosphatidate phosphatase LPIN1 (LPIN1, Q14693)

## Metabolites
Coenzyme A; DG(18:2(9Z,12Z)/18:4(6Z,9Z,12Z,15Z)/0:0); Dihydroxyacetone phosphate; Glycerol 3-phosphate; Hydrogen Ion; LPA(18:2(9Z,12Z)/0:0); Linoleoyl-CoA; NAD; NADH; PA(18:2(9Z,12Z)/18:4(6Z,9Z,12Z,15Z)); Phosphate; Stearidonoyl-CoA; TG(18:2(9Z,12Z)/18:4(6Z,9Z,12Z,15Z)/18:2(9Z,12Z)); Water

## References
PMID 18238778, PMID 21873652, PMID 16214399, PMID 8944226, PMID 24549054, PMID 7772607, PMID 14702039, PMID 17974005